One subsystem of 450.90 (emmamglass/PATHGENN), a genome-scale metabolic model of Legionella longbeachae: 3 reactions and 6 genes.
The model file names no subsystems; reactions are grouped by the subsystem or pathway that their identifiers have in BiGG, VMH, KEGG or MetaCyc, so a group may be only a fragment of its pathway.
Identifiers like lmoi:VV02_08280 are KEGG genes, often of other species, which seem to stand in for this genome's matching genes.

1. epsilon-Caprolactone lactonohydrolase, EC 3.1.1.-, 3.1.1.17
   2-Oxepanone + H2O => 6-Hydroxyhexanoate + H+  (cytosol)
   Genes: lmoi:VV02_08280 or palg:HFP57_06675 or bbm:BN115_2009 or kphy:AOZ06_24390

2. N-cyclohexylformamide hydro-lyase, EC 4.2.1.103
   N-Cyclohexylformamide + H+ <=> Cyclohexyl isocyanide + H2O  (cytosol)
   Genes: llo:LLO_0768

3. rxn04754, EC 1.14.15.-
   Cyclohexane + NADH + O2 + H+ => Hexalin + H2O + NAD  (cytosol)
   Genes: llo:LLO_2382

Genes: lmoi:VV02_08280, palg:HFP57_06675, bbm:BN115_2009, kphy:AOZ06_24390, llo:LLO_0768, llo:LLO_2382

Subsystem: Caprolactam degradation